Redox Metabolism in an organism or community that the file does not name
Subsystem of modelGb1_bin17 (Angione-Lab/XTREAM-WP2-metabolic-modelling), a genome-scale metabolic model of an organism or community that the file does not name. It holds 3 reactions and 1 gene.
The model file names no subsystems; reactions are grouped by the subsystem or pathway that their identifiers have in BiGG, VMH, KEGG or MetaCyc, so a group may be only a fragment of its pathway.

reaction | equation | compartment | EC | gene rule | PMID
FORMCOAL | ATP + Coenzyme A + Formate <=> AMP + Formyl-CoA(4-) + Diphosphate | cytosol | - | - | -
MYCTR | 2 Mycothiol (reduced) + Nicotinamide adenine dinucleotide phosphate <=> H+ + Mycothiol (oxidized - dimer) + Nicotinamide adenine dinucleotide phosphate - reduced | cytosol | - | NODE_8031_length_6986_cov_14_584476 | -
MYCTR2 | Oxidized glutathione + 2 Mycothiol (reduced) => 2 Reduced glutathione + Mycothiol (oxidized - dimer) | cytosol | - | NODE_8031_length_6986_cov_14_584476 | -